A KEGG organism pathway
Organism: Martes martes (European pine marten)
Genes are placed on KEGG's reference pathway by orthology. The organism may not use every step.
Only part of this genome's gene assignments is listed here.

Reaction sequence 1 (genes listed for only part of it):
1) alpha-D-Glucose => alpha-D-Glucose 6-phosphate. ATP + alpha-D-Glucose <=> ADP + alpha-D-Glucose 6-phosphate (R01786, EC 2.7.1.1). Catalysed by hexokinase: HK3 (308343721), HK2 (308348827), HK1 (308355307), HKDC1 (308355308).
2) alpha-D-Glucose 6-phosphate <=> D-Fructose 6-phosphate. Reaction R13199.
3) D-Fructose 6-phosphate => D-Fructose 1,6-bisphosphate. ATP + D-Fructose 6-phosphate <=> ADP + D-Fructose 1,6-bisphosphate (R00756, EC 2.7.1.11). Catalysed by 6-phosphofructokinase 1: PFKP (308347645), PFKM (308348139), PFKL (308353175).
4) D-Fructose 1,6-bisphosphate <=> Glycerone phosphate + D-Glyceraldehyde 3-phosphate (R01068, EC 4.1.2.13). Catalysed by fructose-bisphosphate aldolase, class I: ALDOC (308338066), ALDOB (308353255), ALDOA (308359626).
5) Glycerone phosphate <=> D-Glyceraldehyde 3-phosphate. D-Glyceraldehyde 3-phosphate <=> Glycerone phosphate (R01015, EC 5.3.1.1). Catalysed by triosephosphate isomerase (TIM): TPI1 (308348470).
6) D-Glyceraldehyde 3-phosphate <=> 3-Phospho-D-glyceroyl phosphate. D-Glyceraldehyde 3-phosphate + Orthophosphate + NAD+ <=> 3-Phospho-D-glyceroyl phosphate + NADH + H+ (R01061, EC 1.2.1.12). Catalysed by glyceraldehyde 3-phosphate dehydrogenase (phosphorylating): GAPDH (308347336).
7) 3-Phospho-D-glyceroyl phosphate <=> 3-Phospho-D-glycerate. Reaction R01512.
8) 3-Phospho-D-glycerate <=> 2-Phospho-D-glycerate. 2-Phospho-D-glycerate <=> 3-Phospho-D-glycerate (R01518, EC 5.4.2.11). Catalysed by 2,3-bisphosphoglycerate-dependent phosphoglycerate mutase: PGAM2 (308352355), PGAM1 (308355216).
9) 2-Phospho-D-glycerate <=> Phosphoenolpyruvate. 2-Phospho-D-glycerate <=> Phosphoenolpyruvate + H2O (R00658, EC 4.2.1.11). Catalysed by enolase 4: ENO4 (308355318).
10) Phosphoenolpyruvate => Pyruvate. ATP + Pyruvate <=> ADP + Phosphoenolpyruvate (R00200, EC 2.7.1.40). Catalysed by pyruvate kinase: PKM (308346126); pyruvate kinase isozymes R/L: PKLR (308355784).

Reaction sequence 2 (genes listed for only part of it):
1) Acetyl-CoA + Oxaloacetate <=> Citrate. Reaction R00351.
2) Citrate => Isocitrate. Citrate <=> cis-Aconitate + H2O (R01325, EC 4.2.1.3). Catalysed by aconitate hydratase: ACO2 (308347601), ACO1 (308353087). Then: Isocitrate <=> cis-Aconitate + H2O (R01900, EC 4.2.1.3). Catalysed by aconitate hydratase: ACO2, ACO1. Alternatively: Citrate <=> Isocitrate (R01324, EC 4.2.1.3). Catalysed by aconitate hydratase: ACO2, ACO1.
3) Isocitrate <=> 2-Oxoglutarate. Isocitrate + NAD+ <=> 2-Oxoglutarate + CO2 + NADH + H+ (R00709, EC 1.1.1.41). Catalysed by isocitrate dehydrogenase (NAD+): IDH3G (308337691), IDH3A (308345797), IDH3B (308348563), LOC308351883 (308351883).
4) 2-Oxoglutarate + Enzyme N6-(lipoyl)lysine => [Dihydrolipoyllysine-residue succinyltransferase] S-succinyldihydrolipoyllysine. 2-Oxoglutarate + Thiamin diphosphate <=> 3-Carboxy-1-hydroxypropyl-ThPP + CO2 (R00621, EC 1.2.4.2). Catalysed by 2-oxoglutarate dehydrogenase E1 component: OGDH (308352713), OGDHL (308355492). Then: 3-Carboxy-1-hydroxypropyl-ThPP + Enzyme N6-(lipoyl)lysine <=> [Dihydrolipoyllysine-residue succinyltransferase] S-succinyldihydrolipoyllysine + Thiamin diphosphate (R03316, EC 1.2.4.2). Catalysed by 2-oxoglutarate dehydrogenase E1 component: OGDH, OGDHL. Alternatively: 2-Oxoglutarate + Enzyme N6-(lipoyl)lysine <=> [Dihydrolipoyllysine-residue succinyltransferase] S-succinyldihydrolipoyllysine + CO2 (R01700, EC 1.2.4.2). Catalysed by 2-oxoglutarate dehydrogenase E1 component: OGDH, OGDHL.
5) [Dihydrolipoyllysine-residue succinyltransferase] S-succinyldihydrolipoyllysine => Succinyl-CoA + Enzyme N6-(dihydrolipoyl)lysine. Reaction R02570.
6) Enzyme N6-(dihydrolipoyl)lysine => Enzyme N6-(lipoyl)lysine. Enzyme N6-(dihydrolipoyl)lysine + NAD+ <=> Enzyme N6-(lipoyl)lysine + NADH + H+ (R07618, EC 1.8.1.4). Catalysed by dihydrolipoyl dehydrogenase: DLD (308352425).
7) Succinyl-CoA <=> Succinate. GTP + Succinate + CoA <=> GDP + Orthophosphate + Succinyl-CoA (R00432, EC 6.2.1.4). Catalysed by succinyl-CoA synthetase alpha subunit: SUCLG1 (308349242); succinyl-CoA synthetase beta subunit: SUCLA2 (308340581), SUCLG2 (308359231). Alternatively: ITP + Succinate + CoA <=> IDP + Orthophosphate + Succinyl-CoA (R00727, EC 6.2.1.4). Catalysed by succinyl-CoA synthetase alpha subunit: SUCLG1; succinyl-CoA synthetase beta subunit: SUCLA2, SUCLG2.
8) Succinate <=> Fumarate. Quinone + Succinate <=> Hydroquinone + Fumarate (R02164, EC 1.3.5.1). Catalysed by succinate dehydrogenase (ubiquinone) cytochrome b560 subunit: SDHC (308355650).
9) Fumarate <=> (S)-Malate. (S)-Malate <=> Fumarate + H2O (R01082, EC 4.2.1.2). Catalysed by fumarate hydratase, class II: FH (308355846).
10) (S)-Malate <=> Oxaloacetate. (S)-Malate + NAD+ <=> Oxaloacetate + NADH + H+ (R00342, EC 1.1.1.37). Catalysed by malate dehydrogenase: MDH1 (308337909); malate dehydrogenase: MDH2 (308359149).

Reaction sequence 3 (genes listed for only part of it):
1) Propanoyl-CoA => Propenoyl-CoA. Propanoyl-CoA + Oxygen <=> Propenoyl-CoA + Hydrogen peroxide (R12356, EC 1.3.3.6). Catalysed by acyl-CoA oxidase: ACOX3 (308338200), ACOX1 (308356414).
2) Propenoyl-CoA => 3-Hydroxypropionyl-CoA. 3-Hydroxypropionyl-CoA <=> Propenoyl-CoA + H2O (R03045, EC 4.2.1.17). Catalysed by enoyl-CoA hydratase: ECHS1 (308354691).
3) 3-Hydroxypropionyl-CoA => 3-Hydroxypropanoate. 3-Hydroxypropanoate + CoA <=> 3-Hydroxypropionyl-CoA + H2O (R03158, EC 3.1.2.4). Catalysed by 3-hydroxyisobutyryl-CoA hydrolase: HIBCH (308339973).
4) 3-Hydroxypropanoate => 3-Oxopropanoate. Reaction R01608.
5) 3-Oxopropanoate => Acetyl-CoA. Reaction R00705 or R00706.

Reaction sequence 4 (genes listed for only part of it):
1) Glycine + Lipoylprotein => [Protein]-S8-aminomethyldihydrolipoyllysine + CO2. Reaction R03425.
2) [Protein]-S8-aminomethyldihydrolipoyllysine + Tetrahydrofolate <=> Dihydrolipoylprotein + 5,10-Methylenetetrahydrofolate + Ammonia (R04125, EC 2.1.2.10). Catalysed by glycine cleavage system T protein (aminomethyltransferase): AMT (308345427).
3) Dihydrolipoylprotein => Lipoylprotein. Dihydrolipoylprotein + NAD+ <=> Lipoylprotein + NADH + H+ (R03815, EC 1.8.1.4). Catalysed by dihydrolipoyl dehydrogenase: DLD.
4) From the substrate of step 2: Glycine + Tetrahydrofolate => Ammonia + 5,10-Methylenetetrahydrofolate. Glycine + Tetrahydrofolate + NAD+ <=> 5,10-Methylenetetrahydrofolate + Ammonia + CO2 + NADH + H+ (R01221, EC 1.4.1.27). Catalysed by dihydrolipoyl dehydrogenase: DLD; glycine cleavage system T protein (aminomethyltransferase): AMT.

Reaction sequence 5 (genes listed for only part of it):
1) beta-D-Glucose 6-phosphate => D-Glucono-1,5-lactone 6-phosphate. Reaction R02736 or R10907.
2) D-Glucono-1,5-lactone 6-phosphate => 6-Phospho-D-gluconate. Reaction R02035.
3) 6-Phospho-D-gluconate => D-Ribulose 5-phosphate. 6-Phospho-D-gluconate + NADP+ <=> D-Ribulose 5-phosphate + CO2 + NADPH + H+ (R01528, EC 1.1.1.44). Catalysed by 6-phosphogluconate dehydrogenase: PGD (308340934). Alternatively: 6-Phospho-D-gluconate + NAD+ <=> D-Ribulose 5-phosphate + CO2 + NADH + H+ (R10221, EC 1.1.1.343). Catalysed by 6-phosphogluconate dehydrogenase: PGD.

Further reactions:
- Propanoyl-CoA => (S)-Methylmalonyl-CoA. ATP + Propanoyl-CoA + HCO3- <=> ADP + Orthophosphate + (S)-Methylmalonyl-CoA (R01859, EC 6.4.1.3). Catalysed by propionyl-CoA carboxylase beta subunit: PCCB (308343236).
- (R)-Methylmalonyl-CoA <=> Succinyl-CoA (R00833, EC 5.4.99.2). Catalysed by methylmalonyl-CoA mutase: LOC308342542 (308342542), MMUT (308344255).
- Crotonoyl-CoA <=> (S)-3-Hydroxybutanoyl-CoA. (S)-3-Hydroxybutanoyl-CoA <=> Crotonoyl-CoA + H2O (R03026, EC 4.2.1.17). Catalysed by enoyl-CoA hydratase: ECHS1.
- D-Erythrose 4-phosphate + Glycerone phosphate => Sedoheptulose 1,7-bisphosphate. Sedoheptulose 1,7-bisphosphate <=> Glycerone phosphate + D-Erythrose 4-phosphate (R01829, EC 4.1.2.13). Catalysed by fructose-bisphosphate aldolase, class I: ALDOC, ALDOB, ALDOA.
- Pyruvate => Oxaloacetate. ATP + Pyruvate + HCO3- <=> ADP + Orthophosphate + Oxaloacetate (R00344, EC 6.4.1.1). Catalysed by pyruvate carboxylase: PC (308351484).
- Hydrogen peroxide => Oxygen. 2 Hydrogen peroxide <=> Oxygen + 2 H2O (R00009, EC 1.11.1.6). Catalysed by catalase: CAT (308350565).
- Glyoxylate + L-Glutamate => 2-Oxoglutarate + Glycine. Glycine + 2-Oxoglutarate <=> Glyoxylate + L-Glutamate (R00372, EC 2.6.1.44). Catalysed by alanine-glyoxylate transaminase / serine-glyoxylate transaminase / serine-pyruvate transaminase: AGXT (308339464).
- Glyoxylate => Glycine. L-Alanine + Glyoxylate <=> Pyruvate + Glycine (R00369, EC 2.6.1.44). Catalysed by alanine-glyoxylate transaminase / serine-glyoxylate transaminase / serine-pyruvate transaminase: AGXT.
- L-Serine + Glyoxylate <=> Hydroxypyruvate + Glycine (R00588, EC 2.6.1.45). Catalysed by alanine-glyoxylate transaminase / serine-glyoxylate transaminase / serine-pyruvate transaminase: AGXT.
- Oxaloacetate <=> L-Aspartate. L-Aspartate + 2-Oxoglutarate <=> Oxaloacetate + L-Glutamate (R00355, EC 2.6.1.1). Catalysed by aspartate aminotransferase, mitochondrial: GOT2 (308358000).
- Acetate => Acetyl-CoA. ATP + Acetate + CoA <=> AMP + Diphosphate + Acetyl-CoA (R00235, EC 6.2.1.1). Catalysed by acetyl-CoA synthetase: ACSS2 (308348632), ACSS1 (308348771).
- Glycerone => Glycerone phosphate. ATP + Glycerone <=> ADP + Glycerone phosphate (R01011, EC 2.7.1.29). Catalysed by triose/dihydroxyacetone kinase / FAD-AMP lyase (cyclizing): TKFC (308350207).
- O-Phospho-L-serine => L-Serine. O-Phospho-L-serine + H2O <=> L-Serine + Orthophosphate (R00582, EC 3.1.3.3). Catalysed by phosphoserine phosphatase: PSPH (308359684).
- 2-Oxoglutarate <=> L-Glutamate. L-Glutamate + NADP+ + H2O <=> 2-Oxoglutarate + Ammonia + NADPH + H+ (R00248, EC 1.4.1.3). Catalysed by glutamate dehydrogenase (NAD(P)+): GLUD1 (308355494).
- Pyruvate => Acetyl-CoA. Pyruvate + CoA + NAD+ <=> Acetyl-CoA + CO2 + NADH + H+ (R00209, EC 1.2.1.104). Catalysed by pyruvate dehydrogenase E1 component subunit beta: PDHB (308347960), LOC308354437 (308354437); dihydrolipoyl dehydrogenase: DLD.
- Butanoyl-CoA => Crotonoyl-CoA. Butanoyl-CoA + FAD <=> FADH2 + Crotonoyl-CoA (R01175, EC 1.3.3.6). Catalysed by acyl-CoA oxidase: ACOX3, ACOX1.
- 2-Oxoglutarate => Succinyl-CoA. 2-Oxoglutarate + CoA + NAD+ <=> Succinyl-CoA + CO2 + NADH + H+ (R08549, EC 1.2.1.105). Catalysed by 2-oxoglutarate dehydrogenase E1 component: OGDH, OGDHL; dihydrolipoyl dehydrogenase: DLD.
- D-Gluconic acid => 6-Phospho-D-gluconate. ATP + D-Gluconic acid <=> ADP + 6-Phospho-D-gluconate (R01737, EC 2.7.1.12). Catalysed by gluconokinase: IDNK (308353140).
- D-Glucono-1,5-lactone => D-Gluconic acid. D-Glucono-1,5-lactone + H2O <=> D-Gluconic acid (R01519, EC 3.1.1.17). Catalysed by gluconolactonase: RGN (308336910).

Name of this pathway: Carbon metabolism - Martes martes (European pine marten)
KEGG pathway mmaq01200
Class: Pathway map
